Ribosome biogenesis in eukaryotes - Limnohabitans sp. TEGF004
KEGG pathway limt03008
Organism: Limnohabitans sp. TEGF004 (Prokaryotes > Bacteria > Betaproteobacteria > Limnohabitans)
Projected from a reference pathway through KEGG orthologs, so not all of it need apply to this organism.
Class: Genetic Information Processing > Translation

Ribosomes are the cellular factories responsible for making proteins. In eukaryotes, ribosome biogenesis involves the production and correct assembly of four rRNAs and about 80 ribosomal proteins. It requires hundreds of factors not present in the mature particle. In the absence of these proteins, ribosome biogenesis is stalled and cell growth is terminated even under optimal growth conditions. The primary pre-rRNA transcript is assembled into the 90S pre-ribosome, which contains both 40S and 60S assembly factors. Within this complex, the pre-rRNA is cleaved. pre-60S ribosomes are subjected to several sequential processing steps in the nucleoplasm involving numerous assembly intermediates before it is exported to the cytoplasm and matured into the 60S ribosomal subunit. The pre-40S ribosome is matured to the small ribosomal subunit in the cytoplasm by cleavage.

Genes
- orn (LTEGF4_18160): oligoribonuclease [K13288; EC 3.1.-.-]
- LTEGF4_20060: hypothetical protein [K03685; EC 3.1.26.3]

Related pathways
- Ribosome
